Vitamins and Cofactor Biosynthesis in Parapedobacter koreensis Jip14
Subsystem of EMBL GEMs Parapedobacter koreensis Jip14, a genome-scale metabolic model of Parapedobacter koreensis Jip14. It holds 9 reactions and 7 genes.
The model file names no subsystems; reactions are grouped by the subsystem or pathway that their identifiers have in BiGG, VMH, KEGG or MetaCyc, so a group may be only a fragment of its pathway.

1. Oxygen Independent coproporphyrinogen-III oxidase
   2 S-Adenosyl-L-methionine + Coproporphyrinogen III + 2 Nicotinamide adenine dinucleotide phosphate - reduced + 2 Ferredoxin (oxidized form 4:2) → 2 CO2 + 2 5'-Deoxyadenosine + 2 H+ + 2 L-Methionine + 2 Nicotinamide adenine dinucleotide phosphate + Protoporphyrinogen IX + 2 Ferredoxin (reduced form 4:2)  (cytosol)
   Genes: WP_090607836.1

2. Futalosine synthase
   Chorismate + H+ + IMP + Phosphoenolpyruvate → CO2 + 2 Phosphate + Pyruvate + Futalosine  (cytosol)

3. Futalosine hydrolase, EC 3.2.2.26
   H2O + Futalosine → Hypoxanthine + De-hypoxanthine futalosine  (cytosol)
   Genes: WP_090606576.1

4. Dehypoxanthinylfutalosine cyclase
   2 S-Adenosyl-L-methionine + 2 Flavodoxin reduced + De-hypoxanthine futalosine → 2 5'-Deoxyadenosine + 2 Flavodoxin semi oxidized + 2 L-Methionine + Cyclic de-hypoxanthine futalosine  (cytosol)
   Genes: WP_090603188.1 or WP_090604854.1

5. 1,4-dihydroxy-6-naphthoate synthase
   Cyclic de-hypoxanthine futalosine → 1,4-Dihydroxy-2-naphthoate + D-Glyceraldehyde  (cytosol)
   Genes: WP_090608279.1

6. Hydroxymethylpyrimidine kinase (CTP)
   4-Amino-5-hydroxymethyl-2-methylpyrimidine + CTP → 4-Amino-2-methyl-5-phosphomethylpyrimidine + CDP + H+  (cytosol)
   Genes: WP_090604736.1

7. Hydroxymethylpyrimidine kinase (UTP)
   4-Amino-5-hydroxymethyl-2-methylpyrimidine + UTP → 4-Amino-2-methyl-5-phosphomethylpyrimidine + H+ + UDP  (cytosol)
   Genes: WP_090604736.1

8. Hydroxymethylpyrimidine kinase (GTP)
   4-Amino-5-hydroxymethyl-2-methylpyrimidine + GTP → 4-Amino-2-methyl-5-phosphomethylpyrimidine + GDP + H+  (cytosol)
   Genes: WP_090604736.1

9. Phosphopantothenate-cysteine ligase, EC 6.3.2.5
   D-4'-Phosphopantothenate + CTP + L-Cysteine → N-((R)-4-Phosphopantothenoyl)-L-cysteine + CDP + H+ + Phosphate  (cytosol)
   Genes: WP_090606257.1

Genes: WP_090607836.1, WP_090608279.1, WP_090603188.1, WP_090604854.1, WP_090606576.1, WP_090604736.1, WP_090606257.1